A KEGG organism pathway
Organism: Shigella flexneri 2003036 (Prokaryotes > Bacteria > Enterobacteria > Shigella)
Derived from the reference map by orthology, which does not show that the pathway is active here.

## Reaction sequence 1
1) Pyruvate => (S)-2-Acetolactate. (S)-2-Acetolactate + CO2 <=> 2 Pyruvate (R00226, EC 2.2.1.6). Catalysed by acetolactate synthase II small subunit: SFy_5494.
2) (S)-2-Acetolactate <=> 3-Hydroxy-3-methyl-2-oxobutanoic acid (R05071, EC 1.1.1.86). Catalysed by ketol-acid reductoisomerase: SFy_5500.
3) 3-Hydroxy-3-methyl-2-oxobutanoic acid => (R)-2,3-Dihydroxy-3-methylbutanoate. (R)-2,3-Dihydroxy-3-methylbutanoate + NADP+ <=> 3-Hydroxy-3-methyl-2-oxobutanoic acid + NADPH + H+ (R04440, EC 1.1.1.86). Catalysed by ketol-acid reductoisomerase: SFy_5500.
- Alternative to steps 2-3: (S)-2-Acetolactate => (R)-2,3-Dihydroxy-3-methylbutanoate. (R)-2,3-Dihydroxy-3-methylbutanoate + NADP+ <=> (S)-2-Acetolactate + NADPH + H+ (R04439, EC 1.1.1.86). Catalysed by ketol-acid reductoisomerase: SFy_5500.
4) (R)-2,3-Dihydroxy-3-methylbutanoate => 3-Methyl-2-oxobutanoic acid. (R)-2,3-Dihydroxy-3-methylbutanoate <=> 3-Methyl-2-oxobutanoic acid + H2O (R04441, EC 4.2.1.9). Catalysed by dihydroxy-acid dehydratase: SFy_5496.
5) 3-Methyl-2-oxobutanoic acid <=> L-Valine. L-Valine + 2-Oxoglutarate <=> 3-Methyl-2-oxobutanoic acid + L-Glutamate (R01214, EC 2.6.1.42). Catalysed by branched-chain amino acid aminotransferase: SFy_5495.
6) New starting compound: 2-Oxobutanoate => (S)-2-Aceto-2-hydroxybutanoate. Pyruvate + 2-Oxobutanoate <=> (S)-2-Aceto-2-hydroxybutanoate + CO2 (R08648, EC 2.2.1.6). Catalysed by acetolactate synthase II small subunit: SFy_5494.
7) (S)-2-Aceto-2-hydroxybutanoate <=> (R)-3-Hydroxy-3-methyl-2-oxopentanoate (R05069, EC 1.1.1.86). Catalysed by ketol-acid reductoisomerase: SFy_5500.
8) (R)-3-Hydroxy-3-methyl-2-oxopentanoate => (R)-2,3-Dihydroxy-3-methylpentanoate. (R)-2,3-Dihydroxy-3-methylpentanoate + NADP+ <=> (R)-3-Hydroxy-3-methyl-2-oxopentanoate + NADPH + H+ (R05068, EC 1.1.1.86). Catalysed by ketol-acid reductoisomerase: SFy_5500.
9) (R)-2,3-Dihydroxy-3-methylpentanoate => (S)-3-Methyl-2-oxopentanoic acid. (R)-2,3-Dihydroxy-3-methylpentanoate <=> (S)-3-Methyl-2-oxopentanoic acid + H2O (R05070, EC 4.2.1.9). Catalysed by dihydroxy-acid dehydratase: SFy_5496.
10) (S)-3-Methyl-2-oxopentanoic acid <=> L-Isoleucine. L-Isoleucine + 2-Oxoglutarate <=> (S)-3-Methyl-2-oxopentanoic acid + L-Glutamate (R02199, EC 2.6.1.42). Catalysed by branched-chain amino acid aminotransferase: SFy_5495.

## Reaction sequence 2
1) Oxaloacetate + Acetyl-CoA => Citrate. Citrate + CoA <=> Acetyl-CoA + H2O + Oxaloacetate (R00351, EC 2.3.3.1). Catalysed by citrate synthase: SFy_0773.
2) Citrate => Isocitrate. Citrate <=> cis-Aconitate + H2O (R01325, EC 4.2.1.3). Catalysed by aconitate hydratase 2 / 2-methylisocitrate dehydratase: SFy_0150; aconitate hydratase A / 2-methylisocitrate dehydratase: SFy_1838. Then: Isocitrate <=> cis-Aconitate + H2O (R01900, EC 4.2.1.3). Catalysed by aconitate hydratase 2 / 2-methylisocitrate dehydratase: SFy_0150; aconitate hydratase A / 2-methylisocitrate dehydratase: SFy_1838. Alternatively: Citrate <=> Isocitrate (R01324, EC 4.2.1.3). Catalysed by aconitate hydratase 2 / 2-methylisocitrate dehydratase: SFy_0150; aconitate hydratase A / 2-methylisocitrate dehydratase: SFy_1838.
3) Isocitrate => 2-Oxoglutarate. Isocitrate + NADP+ <=> Oxalosuccinate + NADPH + H+ (R01899, EC 1.1.1.42). Catalysed by isocitrate dehydrogenase: SFy_1668. Then: Oxalosuccinate <=> 2-Oxoglutarate + CO2 (R00268, EC 1.1.1.42). Catalysed by isocitrate dehydrogenase: SFy_1668. Alternatively: Isocitrate + NADP+ <=> 2-Oxoglutarate + CO2 + NADPH + H+ (R00267, EC 1.1.1.42). Catalysed by isocitrate dehydrogenase: SFy_1668.

## Reaction sequence 3
1) L-Glutamate => N-Acetyl-L-glutamate. Acetyl-CoA + L-Glutamate <=> CoA + N-Acetyl-L-glutamate (R00259, EC 2.3.1.1). Catalysed by amino-acid N-acetyltransferase: SFy_4033.
2) N-Acetyl-L-glutamate => N-Acetyl-L-glutamate 5-phosphate. ATP + N-Acetyl-L-glutamate <=> ADP + N-Acetyl-L-glutamate 5-phosphate (R02649, EC 2.7.2.8). Catalysed by acetylglutamate kinase: SFy_5776.
3) N-Acetyl-L-glutamate 5-phosphate => N-Acetyl-L-glutamate 5-semialdehyde. N-Acetyl-L-glutamate 5-semialdehyde + Orthophosphate + NADP+ <=> N-Acetyl-L-glutamate 5-phosphate + NADPH + H+ (R03443, EC 1.2.1.38). Catalysed by N-acetyl-gamma-glutamyl-phosphate reductase: SFy_5775.
4) N-Acetyl-L-glutamate 5-semialdehyde => N-Acetylornithine. N-Acetylornithine + 2-Oxoglutarate <=> N-Acetyl-L-glutamate 5-semialdehyde + L-Glutamate (R02283, EC 2.6.1.11). Catalysed by acetylornithine/N-succinyldiaminopimelate aminotransferase: SFy_2116.
5) N-Acetylornithine => L-Ornithine. N-Acetylornithine + H2O <=> Acetate + L-Ornithine (R00669, EC 3.5.1.16). Catalysed by acetylornithine deacetylase: SFy_5773.

## Reaction sequence 4
1) 3-Methyl-2-oxobutanoic acid + Acetyl-CoA => alpha-Isopropylmalate. alpha-Isopropylmalate + CoA <=> Acetyl-CoA + 3-Methyl-2-oxobutanoic acid + H2O (R01213, EC 2.3.3.13). Catalysed by 2-isopropylmalate synthase: SFy_0090.
2) alpha-Isopropylmalate => (2R,3S)-3-Isopropylmalate. alpha-Isopropylmalate <=> 2-Isopropylmaleate + H2O (R03968, EC 4.2.1.33). Catalysed by 3-isopropylmalate/(R)-2-methylmalate dehydratase large subunit: SFy_0088; 3-isopropylmalate/(R)-2-methylmalate dehydratase small subunit: SFy_0086. Then: (2R,3S)-3-Isopropylmalate <=> 2-Isopropylmaleate + H2O (R04001, EC 4.2.1.33). Catalysed by 3-isopropylmalate/(R)-2-methylmalate dehydratase large subunit: SFy_0088; 3-isopropylmalate/(R)-2-methylmalate dehydratase small subunit: SFy_0086.
3) (2R,3S)-3-Isopropylmalate => 4-Methyl-2-oxopentanoate. (2R,3S)-3-Isopropylmalate + NAD+ <=> (2S)-2-Isopropyl-3-oxosuccinate + NADH + H+ (R04426, EC 1.1.1.85). Catalysed by 3-isopropylmalate dehydrogenase: SFy_0089. Then: 4-Methyl-2-oxopentanoate + CO2 <=> (2S)-2-Isopropyl-3-oxosuccinate (R01652). Non-enzymatic.

## Reaction sequence 5
1) Pyruvate + Thiamin diphosphate => 2-(alpha-Hydroxyethyl)thiamine diphosphate. Pyruvate + Thiamin diphosphate <=> 2-(alpha-Hydroxyethyl)thiamine diphosphate + CO2 (R00014, EC 1.2.4.1, 2.2.1.6). Catalysed by pyruvate dehydrogenase E1 component: SFy_0140; acetolactate synthase II small subunit: SFy_5494.
2) 2-(alpha-Hydroxyethyl)thiamine diphosphate + Enzyme N6-(lipoyl)lysine <=> [Dihydrolipoyllysine-residue acetyltransferase] S-acetyldihydrolipoyllysine + Thiamin diphosphate (R03270, EC 1.2.4.1). Catalysed by pyruvate dehydrogenase E1 component: SFy_0140.
3) [Dihydrolipoyllysine-residue acetyltransferase] S-acetyldihydrolipoyllysine => Acetyl-CoA + Enzyme N6-(dihydrolipoyl)lysine. Acetyl-CoA + Enzyme N6-(dihydrolipoyl)lysine <=> CoA + [Dihydrolipoyllysine-residue acetyltransferase] S-acetyldihydrolipoyllysine (R02569, EC 2.3.1.12). Catalysed by pyruvate dehydrogenase E2 component (dihydrolipoyllysine-residue acetyltransferase): SFy_0142.
- Alternative to steps 1-3: Pyruvate => Acetyl-CoA. Pyruvate + CoA + NAD+ <=> Acetyl-CoA + CO2 + NADH + H+ (R00209, EC 1.2.1.104). Catalysed by pyruvate dehydrogenase E1 component: SFy_0140; dihydrolipoyl dehydrogenase: SFy_0144; pyruvate dehydrogenase E2 component (dihydrolipoyllysine-residue acetyltransferase): SFy_0142. Alternatively: 2 Reduced ferredoxin + Acetyl-CoA + CO2 + 2 H+ <=> 2 Oxidized ferredoxin + Pyruvate + CoA (R01196, EC 1.2.7.1). Catalysed by pyruvate-ferredoxin/flavodoxin oxidoreductase: SFy_2608. Alternatively: Pyruvate + CoA + Oxidized flavodoxin <=> Acetyl-CoA + CO2 + Reduced flavodoxin (R10866, EC 1.2.8.1). Catalysed by pyruvate-ferredoxin/flavodoxin oxidoreductase: SFy_2608.
4) Enzyme N6-(dihydrolipoyl)lysine => Enzyme N6-(lipoyl)lysine. Enzyme N6-(dihydrolipoyl)lysine + NAD+ <=> Enzyme N6-(lipoyl)lysine + NADH + H+ (R07618, EC 1.8.1.4). Catalysed by dihydrolipoyl dehydrogenase: SFy_0144.

## Reaction sequence 6 (genes listed for only part of it)
1) Pyruvate => (R)-2-Methylmalate. Reaction R07399. No gene is listed for this step.
2) (R)-2-Methylmalate => 2-Methylmaleate. (R)-2-Methylmalate <=> 2-Methylmaleate + H2O (R03896, EC 4.2.1.35). Catalysed by 3-isopropylmalate/(R)-2-methylmalate dehydratase large subunit: SFy_0088; 3-isopropylmalate/(R)-2-methylmalate dehydratase small subunit: SFy_0086.
3) 2-Methylmaleate => D-erythro-3-Methylmalate. 2-Methylmaleate + H2O <=> D-erythro-3-Methylmalate (R03898, EC 4.2.1.35). Catalysed by 3-isopropylmalate/(R)-2-methylmalate dehydratase large subunit: SFy_0088; 3-isopropylmalate/(R)-2-methylmalate dehydratase small subunit: SFy_0086.
4) D-erythro-3-Methylmalate => 2-Oxobutanoate. 2-Oxobutanoate + CO2 + NADH + H+ <=> D-erythro-3-Methylmalate + NAD+ (R00994, EC 1.1.1.85). Catalysed by 3-isopropylmalate dehydrogenase: SFy_0089.

## Further reactions
- L-Aspartate => 4-Phospho-L-aspartate. ATP + L-Aspartate <=> ADP + 4-Phospho-L-aspartate (R00480, EC 2.7.2.4). Catalysed by aspartate kinase: SFy_6004.
- 4-Phospho-L-aspartate => L-Aspartate 4-semialdehyde. L-Aspartate 4-semialdehyde + Orthophosphate + NADP+ <=> 4-Phospho-L-aspartate + NADPH + H+ (R02291, EC 1.2.1.11). Catalysed by aspartate-semialdehyde dehydrogenase: SFy_4917.
- 2-Oxoglutarate <=> L-Glutamate. L-Alanine + 2-Oxoglutarate <=> Pyruvate + L-Glutamate (R00258, EC 2.6.1.2). Catalysed by alanine-synthesizing transaminase: SFy_3365.
- Links 2-Oxoglutarate + L-Phenylalanine and L-Glutamate + Phenylpyruvate. L-Phenylalanine + 2-Oxoglutarate <=> Phenylpyruvate + L-Glutamate (R00694, EC 2.6.1.1). Catalysed by aspartate aminotransferase: SFy_1265.
- Links 2-Oxoglutarate + L-Tyrosine and L-Glutamate + 3-(4-Hydroxyphenyl)pyruvate. L-Tyrosine + 2-Oxoglutarate <=> 3-(4-Hydroxyphenyl)pyruvate + L-Glutamate (R00734, EC 2.6.1.1). Catalysed by aspartate aminotransferase: SFy_1265.
- 2-Oxoglutarate => Succinyl-CoA. 2-Oxoglutarate + CoA + NAD+ <=> Succinyl-CoA + CO2 + NADH + H+ (R08549, EC 1.2.1.105). Catalysed by 2-oxoglutarate dehydrogenase E1 component: SFy_0763; dihydrolipoyl dehydrogenase: SFy_0144; 2-oxoglutarate dehydrogenase E2 component (dihydrolipoamide succinyltransferase): SFy_0760.
- 2-Oxoadipate => Glutaryl-CoA. 2-Oxoadipate + CoA + NAD+ <=> Glutaryl-CoA + CO2 + NADH + H+ (R01933, EC 1.2.1.-). Catalysed by dihydrolipoyl dehydrogenase: SFy_0144; 2-oxoglutarate dehydrogenase E2 component (dihydrolipoamide succinyltransferase): SFy_0760.
- 3-Methyl-2-oxobutanoic acid => 2-Methylpropanoyl-CoA. 3-Methyl-2-oxobutanoic acid + CoA + NAD+ <=> 2-Methylpropanoyl-CoA + CO2 + NADH + H+ (R01210, EC 1.2.1.25). Catalysed by dihydrolipoyl dehydrogenase: SFy_0144.
- 2-Oxobutanoate <=> (S)-2-Aminobutanoate. (S)-2-Aminobutanoate + 2-Oxoglutarate <=> 2-Oxobutanoate + L-Glutamate (R10991, EC 2.6.1.42). Catalysed by branched-chain amino acid aminotransferase: SFy_5495.
- (S)-3-Methyl-2-oxopentanoic acid => (S)-2-Methylbutanoyl-CoA. (S)-3-Methyl-2-oxopentanoic acid + CoA + NAD+ <=> (S)-2-Methylbutanoyl-CoA + CO2 + NADH + H+ (R03171, EC 1.2.1.25). Catalysed by dihydrolipoyl dehydrogenase: SFy_0144.
- Oxaloacetate <=> L-Aspartate. L-Aspartate + 2-Oxoglutarate <=> Oxaloacetate + L-Glutamate (R00355, EC 2.6.1.1). Catalysed by aspartate aminotransferase: SFy_1265.
- alpha-Isopropylmalate => (2R,3S)-3-Isopropylmalate. (2R,3S)-3-Isopropylmalate <=> alpha-Isopropylmalate (R10170, EC 4.2.1.33). Catalysed by 3-isopropylmalate/(R)-2-methylmalate dehydratase large subunit: SFy_0088; 3-isopropylmalate/(R)-2-methylmalate dehydratase small subunit: SFy_0086.
- (2R,3S)-3-Isopropylmalate => 4-Methyl-2-oxopentanoate. (2R,3S)-3-Isopropylmalate + NAD+ <=> 4-Methyl-2-oxopentanoate + CO2 + NADH + H+ (R10052, EC 1.1.1.85). Catalysed by 3-isopropylmalate dehydrogenase: SFy_0089.
- 4-Methyl-2-oxopentanoate <=> L-Leucine. L-Leucine + 2-Oxoglutarate <=> 4-Methyl-2-oxopentanoate + L-Glutamate (R01090, EC 2.6.1.42). Catalysed by branched-chain amino acid aminotransferase: SFy_5495.
- 4-Methyl-2-oxopentanoate => 3-Methylbutanoyl-CoA. 4-Methyl-2-oxopentanoate + CoA + NAD+ <=> 3-Methylbutanoyl-CoA + CO2 + NADH + H+ (R01651, EC 1.2.1.25). Catalysed by dihydrolipoyl dehydrogenase: SFy_0144.
- 2-(2'-Methylthio)ethylmalic acid <=> 3-(2'-Methylthio)ethylmalic acid (R08620, EC 4.2.1.170). Catalysed by 3-isopropylmalate/(R)-2-methylmalate dehydratase large subunit: SFy_0088.
- Links 2-Oxo-5-methylthiopentanoic acid and Homomethionine. 2-Oxo-5-methylthiopentanoic acid + L-Amino acid <=> Homomethionine + 2-Oxo acid (R08622, EC 2.6.1.-). Catalysed by branched-chain amino acid aminotransferase: SFy_5495.
- 2-(3'-Methylthio)propylmalic acid <=> 3-(3'-Methylthio)propylmalic acid (R08624, EC 4.2.1.170). Catalysed by 3-isopropylmalate/(R)-2-methylmalate dehydratase large subunit: SFy_0088.
- Links 2-Oxo-6-methylthiohexanoic acid and Dihomomethionine. 2-Oxo-6-methylthiohexanoic acid + L-Amino acid <=> Dihomomethionine + 2-Oxo acid (R08626, EC 2.6.1.-). Catalysed by branched-chain amino acid aminotransferase: SFy_5495.
- 2-(4'-Methylthio)butylmalic acid <=> 3-(4'-Methylthio)butylmalic acid (R08628, EC 4.2.1.170). Catalysed by 3-isopropylmalate/(R)-2-methylmalate dehydratase large subunit: SFy_0088.
- 2-(5'-Methylthio)pentylmalic acid <=> 3-(5'-Methylthio)pentylmalic acid (R08634, EC 4.2.1.170). Catalysed by 3-isopropylmalate/(R)-2-methylmalate dehydratase large subunit: SFy_0088.
- 2-(6'-Methylthio)hexylmalic acid <=> 3-(6'-Methylthio)hexylmalic acid (R08641, EC 4.2.1.170). Catalysed by 3-isopropylmalate/(R)-2-methylmalate dehydratase large subunit: SFy_0088.
- 2-(7'-Methylthio)heptylmalic acid <=> 3-(7'-Methylthio)heptylmalic acid (R08645, EC 4.2.1.170). Catalysed by 3-isopropylmalate/(R)-2-methylmalate dehydratase large subunit: SFy_0088.

The pathway described above: 2-Oxocarboxylic acid metabolism - Shigella flexneri 2003036
KEGG pathway sfn01210
Class: Pathway map

2-Oxocarboxylic acids, also called 2-oxo acids and alpha-keto acids, are the most elementary set of metabolites that includes pyruvate (2-oxopropanoate), 2-oxobutanoate, oxaloacetate (2-oxosuccinate) and 2-oxoglutarate. This diagram illustrates the architecture of chain extension and modification reaction modules for 2-oxocarboxylic acids. The chain extension module RM001 is a tricarboxylic pathway where acetyl-CoA derived carbon is used to extend the chain length by one. The chain modification modules RM002 (including RM032) and RM033, together with a reductive amination step (RC00006 or RC00036), generate basic and branched-chain amino acids, respectively. The modification module RM030 is used in the biosynthesis of glucosinolates, a class of plant secondary metabolites, for conversion to oxime followed by addition of thio-glucose moiety. Furthermore, the chain extension from 2-oxoadipate to 2-oxosuberate is followed by coenzyme B biosynthesis in methonogenic archaea.

## Modules complete in this genome
- Valine/isoleucine biosynthesis, pyruvate => valine / 2-oxobutanoate => isoleucine (M00019)
- Ornithine biosynthesis, glutamate => ornithine (M00028)
- Citrate cycle, first carbon oxidation, oxaloacetate => 2-oxoglutarate (M00010)
- Citrate cycle, second carbon oxidation, 2-oxoglutarate => oxaloacetate (M00011)
- Leucine biosynthesis, 2-oxoisovalerate => 2-oxoisocaproate (M00432)
- Pyruvate oxidation, pyruvate => acetyl-CoA (M00307)
